Caprolactam degradation in Escherichia coli O157:H7 (strain EC4115 / EHEC)
Subsystem of Path2Models BMID000000141742, a genome-scale metabolic model of Escherichia coli O157:H7 (strain EC4115 / EHEC). It holds 2 reactions and 4 genes.
The model assigns no subsystems; reactions are grouped by the KEGG pathway of their KEGG reaction, so a group may be only a fragment of its pathway. Arrows are two-way because the pipeline did not curate directions.

reaction | equation | compartment | EC | gene rule | PMID
(S)-3-hydroxyacyl-CoA:NAD+ oxidoreductase | H(+) + NADH(2-) + 3-oxoadipyl-CoA(5-) <-> 3-hydroxyadipyl-CoA + NAD(+) | intracellular | 1.1.1.157, 1.1.1.35 | ECH74115_3484 or ECH74115_5285 or MetaCyc_GHOB_3476_MONOMER or MetaCyc_GHOB_5265_MONOMER | -
(3S)-3-hydroxyacyl-CoA hydro-lyase | H2O + 2,3-didehydroadipoyl-CoA <-> 3-hydroxyadipyl-CoA | intracellular | 4.2.1.17 | ECH74115_3484 or ECH74115_5285 | -

Genes: ECH74115_3484, ECH74115_5285, MetaCyc_GHOB_3476_MONOMER, MetaCyc_GHOB_5265_MONOMER